Path2Models BMID000000141632: Zeatin biosynthesis
Organism: Vibrio fischeri (strain ATCC 700601 / ES114)
1 reaction and 1 gene.
The model assigns no subsystems; reactions are grouped by the KEGG pathway of their KEGG reaction, so a group may be only a fragment of its pathway. Arrows are two-way because the pipeline did not curate directions.

1. delta2-isopentenyl-diphosphate:tRNA isopentenyltransferase (MNXR59223_i), EC 2.5.1.75, 2.5.1.8
   Dimethylallyl diphosphate + polynucleotide <-> diphosphate(3-) + tRNA containing 6-isopentenyladenosine  (intracellular)
   Genes: miaA
   KEGG R01122